SRR9206179.asm1 (Gibbons-Lab/2021_microbiome_course_data): Inorganic Ion Transport and Metabolism
Organism: an organism or community that the file does not name
54 reactions and 52 genes.
The model file names no subsystems; reactions are grouped by the subsystem or pathway that their identifiers have in BiGG, VMH, KEGG or MetaCyc, so a group may be only a fragment of its pathway.

reaction | equation | compartment | EC | gene rule | PMID
CAt6pp: Calcium / sodium antiporter (1:1) | Calcium [cytosol] + Sodium [periplasm] <-> Calcium [periplasm] + Sodium [cytosol] | several | - | k141_85_58 | -
CU2abcpp: Copper (Cu+2) ABC transporter (periplasm) | ATP [cytosol] + Copper [cytosol] + H2O [cytosol] -> ADP [cytosol] + Copper [periplasm] + H+ [cytosol] + Phosphate [cytosol] | several | 3.6.3.4 | k141_36_90 or k141_39_40 | -
DHBSZ3FEtonex: 23dhbsz3  Fe III import | 2-3-dihydroxybenzoylserine trimer-Fe-III [extracellular space] + H+ [periplasm] -> 2-3-dihydroxybenzoylserine trimer-Fe-III [periplasm] + H+ [cytosol] | several | - | k141_16_11 | -
DHBSZ3FEabcpp: 23dhbsz3 Fe III transport via ABC system periplasm | ATP [cytosol] + 2-3-dihydroxybenzoylserine trimer-Fe-III [periplasm] + H2O [cytosol] -> ADP [cytosol] + 2-3-dihydroxybenzoylserine trimer-Fe-III [cytosol] + H+ [cytosol] + Phosphate [cytosol] | several | - | k141_105_8 and k141_75_224 | -
FEDHBZS3R1: Fe3dhbzs3 Fe III reduction and offloading | Flavin adenine dinucleotide reduced + 2 2-3-dihydroxybenzoylserine trimer-Fe-III -> 2 2-3-dihydroxybenzoylserine trimer + Flavin adenine dinucleotide oxidized + 2 Fe2+ + 4 H+ | cytosol | - | - | -
DHBZS3H: 23DHBS polymer hydrolase | 2-3-dihydroxybenzoylserine trimer + H2O -> 2-3-dihydroxybenzoylserine dimer + 2,3-dihydroxybenzoylserine + H+ | cytosol | - | - | -
DHBZS2H: 23DHBS polymer hydrolase | 2-3-dihydroxybenzoylserine dimer + H2O -> 2 2,3-dihydroxybenzoylserine + H+ | cytosol | - | - | -
FE2abcpp: Iron (II) transport via ABC system (periplasm) | ATP [cytosol] + Fe2+ [periplasm] + H2O [cytosol] -> ADP [cytosol] + Fe2+ [cytosol] + H+ [cytosol] + Phosphate [cytosol] | several | - | k141_33_10 or k141_96_151 | -
FE2t2pp: Iron (II) transport in via proton symport (periplasm) | Fe2+ [periplasm] + H+ [periplasm] -> Fe2+ [cytosol] + H+ [cytosol] | several | - | k141_92_59 | -
FE3DCITabcpp: Iron transport from ferric-dicitrate via ABC system (periplasm) | ATP [cytosol] + Fe(III)dicitrate [periplasm] + H2O [cytosol] -> ADP [cytosol] + 2 Citrate [cytosol] + Iron (Fe3+) [cytosol] + H+ [cytosol] + Phosphate [cytosol] | several | - | k141_105_9 or (k141_105_8 and k141_107_32) or (k141_105_8 and k141_75_224) | -
FEENTERabcpp: Fe-enterobactin transport via ABC system (periplasm) | ATP [cytosol] + Fe-enterobactin [periplasm] + H2O [cytosol] -> ADP [cytosol] + Fe-enterobactin [cytosol] + H+ [cytosol] + Phosphate [cytosol] | several | 3.6.3.34 | k141_105_8 and k141_75_224 | -
FEENTERR1: Fe-enterobactin reduction (Fe(III)-unloading) | Flavin adenine dinucleotide reduced + 2 Fe-enterobactin -> 2 Enterochelin + Flavin adenine dinucleotide oxidized + 2 Fe2+ + 2 H+ | cytosol | - | - | -
FEENTERtex: Enterochelin transport (secretion periplasm) | Enterochelin [periplasm] + H+ [periplasm] -> Enterochelin [extracellular space] + H+ [cytosol] | several | - | - | -
FEROpp: Ferroxidase | 4 Fe2+ + 4 H+ + O2 -> 4 Iron (Fe3+) + 2 H2O | periplasm | 1.16.3.1 | - | -
FE3abcpp: Iron (III) transport via ABC system (periplasm to cytoplasm) | ATP [cytosol] + Iron (Fe3+) [periplasm] + H2O [cytosol] -> ADP [cytosol] + Iron (Fe3+) [cytosol] + H+ [cytosol] + Phosphate [cytosol] | several | 3.6.3.30 | k141_107_32 or k141_20_139 or (k141_107_32 and k141_42_18) | -
HG2abcpp: Mercury (Hg+2) ABC transporter (periplasm) | ATP [cytosol] + H2O [cytosol] + Mercury charged 2 [cytosol] -> ADP [cytosol] + H+ [cytosol] + Mercury charged 2 [periplasm] + Phosphate [cytosol] | several | - | k141_36_90 | -
MG2tpp: Magnesium (+2) transport in via diffusion | Magnesium [periplasm] -> Magnesium [cytosol] | several | - | k141_24_19 or k141_62_15 | -
MG2uabcpp: Magnesium (Mg+2) ABC transporter (ubtake, periplasm) | ATP [cytosol] + H2O [cytosol] + Magnesium [periplasm] -> ADP [cytosol] + H+ [cytosol] + Magnesium [cytosol] + Phosphate [cytosol] | several | 3.6.3.2 | k141_20_52 or k141_81_26 or (k141_62_15 and k141_6_221) | -
MNabc_1: Manganese Mn2 transport via ABC system periplasm | ATP [cytosol] + H2O [cytosol] + Manganese [periplasm] -> ADP [cytosol] + H+ [cytosol] + Manganese [cytosol] + Phosphate [cytosol] | several | 3.6.3.35 | k141_31_14 or k141_35_20 or k141_39_146 or k141_96_151 | -
NAt3_2pp: Sodium proton antiporter (H:NA is 2) (periplasm) | 2 H+ [periplasm] + Sodium [cytosol] -> 2 H+ [cytosol] + Sodium [periplasm] | several | - | k141_92_52 | -
NAt3pp: Sodium transport out via proton antiport (cytoplasm to periplasm) | H+ [periplasm] + Sodium [cytosol] -> H+ [cytosol] + Sodium [periplasm] | several | - | k141_116_7 or k141_122_11 or k141_86_107 or k141_89_63 | -
NH4tpp: Ammonia reversible transport (periplasm) | Ammonium [periplasm] <-> Ammonium [cytosol] | several | - | k141_54_8 (can also be spontaneous) | -
NO2t2rpp: Nitrite transport in via proton symport, reversible (periplasm) | H+ [periplasm] + Nitrite [periplasm] -> H+ [cytosol] + Nitrite [cytosol] | several | - | k141_113_36 | -
O2tpp: O2 transport via diffusion (periplasm) | O2 [periplasm] <-> O2 [cytosol] | several | - | none (spontaneous) | -
PIt2rpp: Phosphate reversible transport via symport (periplasm) | H+ [periplasm] + Phosphate [periplasm] -> H+ [cytosol] + Phosphate [cytosol] | several | - | k141_111_34 | -
PItpp: Phosphate export via facillated diffusion (periplasm) | Phosphate [cytosol] -> Phosphate [periplasm] | several | - | k141_81_13 | -
PIuabcpp: Phosphate transport via ABC system (uptake, periplasm) | ATP [cytosol] + H2O [cytosol] + Phosphate [periplasm] -> ADP [cytosol] + H+ [cytosol] + 2 Phosphate [cytosol] | several | 3.6.3.27 | k141_51_15 and k141_51_16 and k141_51_17 | -
SALCHS4FEabcpp: Salmochelin S4 Fe III transport via ABC system periplasm | ATP [cytosol] + H2O [cytosol] + Salmochelin-S4-Fe-III [periplasm] -> ADP [cytosol] + H+ [cytosol] + Phosphate [cytosol] + Salmochelin-S4-Fe-III [cytosol] | several | - | k141_105_8 and k141_75_224 | -
SALCHS4FER1: Salmochelin S4 Fe III reduction Fe III unloading | Flavin adenine dinucleotide reduced + 2 Salmochelin-S4-Fe-III -> Flavin adenine dinucleotide oxidized + 2 Fe2+ + 4 H+ + 2 Salmochelin-S4 | cytosol | - | - | -
SALCHS4tex: Salmochelin S4 transport secretion periplasm | H+ [periplasm] + Salmochelin-S4 [periplasm] -> H+ [cytosol] + Salmochelin-S4 [extracellular space] | several | - | - | -
SELTt: Selenite transport via diffusion, cytosol | Selenite [extracellular space] <-> Selenite [cytosol] | several | - | - | -
SELabcpp: Selenatenate transport via ABC system (periplasm) | ATP [cytosol] + H2O [cytosol] + Selenate [periplasm] -> ADP [cytosol] + H+ [cytosol] + Phosphate [cytosol] + Selenate [cytosol] | several | - | k141_107_32 or k141_38_8 or k141_42_18 | -
SELt | Selenate [extracellular space] <-> Selenate [cytosol] | several | - | - | -
SELtpp: Selenate transport via proton symport (periplasm) | 2 H+ [periplasm] + Selenate [periplasm] -> 2 H+ [cytosol] + Selenate [cytosol] | several | - | k141_42_18 | -
SLNTabcpp: Selenite ABC transporter (periplasm) | ATP [cytosol] + H2O [cytosol] + Selenite [periplasm] -> ADP [cytosol] + H+ [cytosol] + Phosphate [cytosol] + Selenite [cytosol] | several | - | k141_42_18 | -
SLNTtpp: Selenite transport via proton symport (periplasm) | H+ [periplasm] + Selenite [periplasm] -> H+ [cytosol] + Selenite [cytosol] | several | - | k141_42_18 | -
SO4t2pp: Sulfate transport in via proton symport (periplasm to cytoplasm) | H+ [periplasm] + Sulfate [periplasm] -> H+ [cytosol] + Sulfate [cytosol] | several | - | k141_79_67 | -
SULabcpp: Sulfate transport via ABC system (periplasm) | ATP [cytosol] + H2O [cytosol] + Sulfate [periplasm] -> ADP [cytosol] + H+ [cytosol] + Phosphate [cytosol] + Sulfate [cytosol] | several | 3.6.3.25 | k141_110_7 or k141_38_8 or k141_42_18 or k141_51_16 or k141_95_2 or (k141_51_16 and k141_95_2) | -
TSULabcpp: Thiosulfate transport via ABC system (periplasm) | ATP [cytosol] + H2O [cytosol] + Thiosulfate [periplasm] -> ADP [cytosol] + H+ [cytosol] + Phosphate [cytosol] + Thiosulfate [cytosol] | several | 3.6.3.25 | k141_38_8 or k141_42_18 | -
CD2abcpp: Cadmium (Cd+2) ABC transporter (periplasm) | ATP [cytosol] + Cadmium [cytosol] + H2O [cytosol] -> ADP [cytosol] + Cadmium [periplasm] + H+ [cytosol] + Phosphate [cytosol] | several | 3.6.3.3, 3.6.3.46 | k141_36_90 | -
CD2tpp: Cadmium (+2) transport in via permease (no H+) | Cadmium [periplasm] -> Cadmium [cytosol] | several | - | - | -
CLt3_2pp: Chloride transport out via proton antiport (2:1) (periplasm) | 2 Chloride [cytosol] + H+ [periplasm] -> 2 Chloride [periplasm] + H+ [cytosol] | several | - | k141_111_21 or k141_38_109 | -
CLtipp: Chloride ion transport in via diffusion (periplasm) | Chloride [periplasm] -> Chloride [cytosol] | several | - | - | -
COBALT2abcpp: Cobalt (Co+2) ABC transporter (periplasm) | ATP [cytosol] + Co2+ [cytosol] + H2O [cytosol] -> ADP [cytosol] + Co2+ [periplasm] + H+ [cytosol] + Phosphate [cytosol] | several | - | k141_107_32 or k141_36_90 | -
COBALT2tpp: Cobalt transport in via permease (no H+) | Co2+ [periplasm] -> Co2+ [cytosol] | several | - | k141_24_19 | -
Cobalt2abcppI: Cobalt II transport via ABC system periplasm I | ATP [cytosol] + Co2+ [periplasm] + H2O [cytosol] -> ADP [cytosol] + Co2+ [cytosol] + H+ [cytosol] + Phosphate [cytosol] | several | - | k141_107_32 or k141_89_72 | -
Kabcpp: Potassium ABC transporter (periplasm) | ATP [cytosol] + H2O [cytosol] + Potassium [periplasm] -> ADP [cytosol] + H+ [cytosol] + Potassium [cytosol] + Phosphate [cytosol] | several | 3.6.3.10, 3.6.3.12 | (k141_49_1 and k141_49_2) or (k141_49_1 and k141_49_2 and k141_49_3) or (k141_49_1 and k141_49_2 and k141_49_3 and k141_49_5) | -
Kt3pp: Potassium transport out via proton antiport (periplasm) | H+ [periplasm] + Potassium [cytosol] -> H+ [cytosol] + Potassium [periplasm] | several | - | k141_113_81 or k141_116_7 or k141_61_122 | -
Kt2pp: Potassium transport in via proton symport (periplasm) | H+ [periplasm] + Potassium [periplasm] -> H+ [cytosol] + Potassium [cytosol] | several | - | k141_111_3 or k141_113_44 or k141_6_223 or k141_6_235 | -
NI2abcpp: Nickle (Ni+2) ABC transporter (periplasm) | ATP [cytosol] + H2O [cytosol] + Nickel [cytosol] -> ADP [cytosol] + H+ [cytosol] + Nickel [periplasm] + Phosphate [cytosol] | several | 3.6.3.24 | k141_36_90 | -
NI2tpp: Nickel (+2) transport in via permease (no H+) | Nickel [periplasm] -> Nickel [cytosol] | several | - | k141_24_19 | -
NI2uabcpp: Nickel transport via ABC system (uptake, periplasm) | ATP [cytosol] + H2O [cytosol] + Nickel [periplasm] -> ADP [cytosol] + H+ [cytosol] + Nickel [cytosol] + Phosphate [cytosol] | several | 3.6.3.24 | k141_103_7 or k141_107_32 or k141_20_52 or k141_75_160 | -
ZN2abcpp: Zinc (Zn+2) ABC transporter, efflux (periplasm) | ATP [cytosol] + H2O [cytosol] + Zinc [cytosol] -> ADP [cytosol] + H+ [cytosol] + Phosphate [cytosol] + Zinc [periplasm] | several | 3.6.3.5 | k141_36_90 | -
ZNabcpp: Zinc (Zn+2) transport via ABC system (periplasm) | ATP [cytosol] + H2O [cytosol] + Zinc [periplasm] -> ADP [cytosol] + H+ [cytosol] + Phosphate [cytosol] + Zinc [cytosol] | several | 3.6.3.5 | k141_35_20 or k141_39_146 or (k141_35_20 and k141_96_151) | -